A KEGG organism pathway
Organism: Geobacter sp. M18 (Prokaryotes > Bacteria > Thermodesulfobacteriota > Geobacter)
Genes are placed on KEGG's reference pathway by orthology. The organism may not use every step.

[Reactions]
L-Glutamate => L-Glutamyl 5-phosphate. ATP + L-Glutamate <=> ADP + L-Glutamyl 5-phosphate (R00239, EC 2.7.2.11). Catalysed by glutamate 5-kinase: GM18_4211.
L-Glutamyl 5-phosphate => L-Glutamate 5-semialdehyde. L-Glutamate 5-semialdehyde + Orthophosphate + NADP+ <=> L-Glutamyl 5-phosphate + NADPH + H+ (R03313, EC 1.2.1.41). Catalysed by glutamate-5-semialdehyde dehydrogenase: GM18_4210.

The pathway described above: Carbapenem biosynthesis - Geobacter sp. M18
KEGG pathway geb00332
Class: Metabolism > Biosynthesis of other secondary metabolites
